Pathway: Nucleotide metabolism - Pseudomonas chlororaphis PA23
KEGG pathway pch01232
Organism: Pseudomonas chlororaphis PA23 (Prokaryotes > Bacteria > other Gammaproteobacteria > Pseudomonas)
Genes are placed on KEGG's reference pathway by orthology. The organism may not use every step.
Class: Pathway map

Deoxyribonucleotide biosynthesis, ADP/GDP/CDP/UDP => dATP/dGTP/dCTP/dUTP (module M00053, complete in this genome):
1. ADP => dADP. dADP + Thioredoxin disulfide + H2O <=> Thioredoxin + ADP (R02017, EC 1.17.4.1). Catalysed by ribonucleoside-diphosphate reductase alpha chain: EY04_22700; ribonucleoside-diphosphate reductase beta chain: EY04_22955.
2. dADP <=> dATP. ATP + dADP <=> ADP + dATP (R01137, EC 2.7.4.6). Catalysed by nucleoside-diphosphate kinase: EY04_25240.
3. New starting compound: GDP => dGDP. dGDP + Thioredoxin disulfide + H2O <=> GDP + Thioredoxin (R02019, EC 1.17.4.1). Catalysed by ribonucleoside-diphosphate reductase alpha chain: EY04_22700; ribonucleoside-diphosphate reductase beta chain: EY04_22955.
4. dGDP <=> dGTP. ATP + dGDP <=> ADP + dGTP (R01857, EC 2.7.4.6). Catalysed by nucleoside-diphosphate kinase: EY04_25240.
5. New starting compound: CDP => dCDP. dCDP + Thioredoxin disulfide + H2O <=> Thioredoxin + CDP (R02024, EC 1.17.4.1). Catalysed by ribonucleoside-diphosphate reductase alpha chain: EY04_22700; ribonucleoside-diphosphate reductase beta chain: EY04_22955.
6. dCDP <=> dCTP. ATP + dCDP <=> ADP + dCTP (R02326, EC 2.7.4.6). Catalysed by nucleoside-diphosphate kinase: EY04_25240.
7. New starting compound: UDP <=> dUDP. dUDP + Thioredoxin disulfide + H2O <=> Thioredoxin + UDP (R02018, EC 1.17.4.1). Catalysed by ribonucleoside-diphosphate reductase alpha chain: EY04_22700; ribonucleoside-diphosphate reductase beta chain: EY04_22955.
8. dUDP <=> dUTP. ATP + dUDP <=> ADP + dUTP (R02331, EC 2.7.4.6). Catalysed by nucleoside-diphosphate kinase: EY04_25240.

Pyrimidine deoxyribonucleotide biosynthesis, UDP => dTTP (module M00938, complete in this genome):
1. UDP <=> dUDP. Reaction R02018 (EY04_22700, EY04_22955), as in step 7 of module M00053.
2. dUDP <=> dUTP. Reaction R02331 (EY04_25240), as in step 8 of module M00053.
3. dUTP => dUMP. dUTP + H2O <=> dUMP + Diphosphate (R02100, EC 3.6.1.23). Catalysed by dUTP diphosphatase: EY04_30360.
4. dUMP => dTMP. dUMP + 5,10-Methylenetetrahydrofolate <=> Dihydrofolate + dTMP (R02101, EC 2.1.1.45). Catalysed by thymidylate synthase: thyA (EY04_31180).
5. dTMP => dTDP. ATP + dTMP <=> ADP + dTDP (R02094, EC 2.7.4.9). Catalysed by dTMP kinase: EY04_08600.
6. dTDP <=> dTTP. ATP + dTDP <=> ADP + dTTP (R02093, EC 2.7.4.6). Catalysed by nucleoside-diphosphate kinase: EY04_25240.

Guanine ribonucleotide biosynthesis, IMP => GDP,GTP (module M00050, complete in this genome):
1. IMP => Xanthosine 5'-phosphate. IMP + NAD+ + H2O <=> Xanthosine 5'-phosphate + NADH + H+ (R01130, EC 1.1.1.205). Catalysed by IMP dehydrogenase: EY04_25150.
2. Xanthosine 5'-phosphate => GMP. ATP + Xanthosine 5'-phosphate + Ammonia <=> AMP + Diphosphate + GMP (R01230, EC 6.3.5.2). Catalysed by GMP synthase (glutamine-hydrolysing): guaA (EY04_25145). Alternatively: ATP + Xanthosine 5'-phosphate + L-Glutamine + H2O <=> AMP + Diphosphate + GMP + L-Glutamate (R01231, EC 6.3.5.2). Catalysed by GMP synthase (glutamine-hydrolysing): guaA.
3. GMP <=> GDP. ATP + GMP <=> ADP + GDP (R00332, EC 2.7.4.8). Catalysed by guanylate kinase: EY04_30320.
4. GDP <=> GTP. ATP + GDP <=> ADP + GTP (R00330, EC 2.7.4.6). Catalysed by nucleoside-diphosphate kinase: EY04_25240.

Pyrimidine ribonucleotide biosynthesis, UMP => UDP/UTP,CDP/CTP (module M00052, complete in this genome):
1. UMP <=> UDP. ATP + UMP <=> ADP + UDP (R00158, EC 2.7.4.22). Catalysed by uridylate kinase: EY04_05225.
2. UDP <=> UTP. ATP + UDP <=> ADP + UTP (R00156, EC 2.7.4.6). Catalysed by nucleoside-diphosphate kinase: EY04_25240.
3. UTP => CTP. ATP + UTP + Ammonia <=> ADP + Orthophosphate + CTP (R00571, EC 6.3.4.2). Catalysed by CTP synthase: pyrG (EY04_05305). Alternatively: ATP + UTP + L-Glutamine + H2O <=> ADP + Orthophosphate + CTP + L-Glutamate (R00573, EC 6.3.4.2). Catalysed by CTP synthase: pyrG.
4. CTP <=> CDP. ATP + CDP <=> ADP + CTP (R00570, EC 2.7.4.6). Catalysed by nucleoside-diphosphate kinase: EY04_25240.

Adenine ribonucleotide degradation, AMP => Urate (module M00958, complete in this genome):
1. AMP => IMP. Reaction R00181. No gene is listed for this step.
2. IMP => Inosine. IMP + H2O <=> Inosine + Orthophosphate (R01126, EC 3.1.3.5, 3.1.3.-). Catalysed by 5'-nucleotidase: EY04_21575; 5'/3'-nucleotidase: EY04_05355, EY04_20575; GMP/IMP 5'-nucleotidase: EY04_00915.
3. From the substrate of step 1: AMP => Adenosine. AMP + H2O <=> Adenosine + Orthophosphate (R00183, EC 3.1.3.5). Catalysed by 5'-nucleotidase: EY04_21575; 5'/3'-nucleotidase: EY04_05355, EY04_20575.
4. Adenosine => Inosine. Adenosine + H2O <=> Inosine + Ammonia (R01560, EC 3.5.4.4). Catalysed by purine-nucleoside/S-methyl-5'-thioadenosine phosphorylase / adenosine deaminase: EY04_26345, EY04_26955.
5. Inosine <=> Hypoxanthine. Inosine + Orthophosphate <=> Hypoxanthine + alpha-D-Ribose 1-phosphate (R01863, EC 2.4.2.1). Catalysed by purine-nucleoside/S-methyl-5'-thioadenosine phosphorylase / adenosine deaminase: EY04_26345, EY04_26955; purine/pyrimidine-nucleoside phosphorylase: EY04_21295.
6. Hypoxanthine => Xanthine. Hypoxanthine + NAD+ + H2O <=> Xanthine + NADH + H+ (R01768, EC 1.17.1.4). Catalysed by xanthine dehydrogenase YagR molybdenum-binding subunit: EY04_12515; xanthine dehydrogenase YagS FAD-binding subunit: EY04_12510; xanthine dehydrogenase small subunit: EY04_09090; xanthine dehydrogenase large subunit: EY04_09085; xanthine dehydrogenase YagT iron-sulfur-binding subunit: EY04_12505.
7. Xanthine => Urate. Xanthine + NAD+ + H2O <=> Urate + NADH + H+ (R02103, EC 1.17.1.4). Catalysed by xanthine dehydrogenase YagR molybdenum-binding subunit: EY04_12515; xanthine dehydrogenase YagS FAD-binding subunit: EY04_12510; xanthine dehydrogenase small subunit: EY04_09090; xanthine dehydrogenase large subunit: EY04_09085; xanthine dehydrogenase YagT iron-sulfur-binding subunit: EY04_12505.

Adenine ribonucleotide biosynthesis, IMP => ADP,ATP (module M00049, complete in this genome):
1. IMP => N6-(1,2-Dicarboxyethyl)-AMP. GTP + IMP + L-Aspartate <=> GDP + Orthophosphate + N6-(1,2-Dicarboxyethyl)-AMP (R01135, EC 6.3.4.4). Catalysed by adenylosuccinate synthase: EY04_02190.
2. N6-(1,2-Dicarboxyethyl)-AMP => AMP. N6-(1,2-Dicarboxyethyl)-AMP <=> Fumarate + AMP (R01083, EC 4.3.2.2). Catalysed by adenylosuccinate lyase: EY04_19500.
3. AMP <=> ADP. ATP + AMP <=> 2 ADP (R00127, EC 2.7.4.3). Catalysed by adenylate kinase: EY04_05075.
4. ADP <=> ATP. ATP + NDP <=> ADP + Nucleoside triphosphate (R00331, EC 2.7.4.6). Catalysed by nucleoside-diphosphate kinase: EY04_25240.

Guanine ribonucleotide degradation, GMP => Urate (module M00959, complete in this genome):
1. GMP => Guanosine. GMP + H2O <=> Guanosine + Orthophosphate (R01227, EC 3.1.3.5, 3.1.3.-). Catalysed by 5'-nucleotidase: EY04_21575; 5'/3'-nucleotidase: EY04_05355, EY04_20575; GMP/IMP 5'-nucleotidase: EY04_00915.
2. Guanosine <=> Guanine. Guanosine + Orthophosphate <=> Guanine + alpha-D-Ribose 1-phosphate (R02147, EC 2.4.2.1). Catalysed by purine-nucleoside/S-methyl-5'-thioadenosine phosphorylase / adenosine deaminase: EY04_26345, EY04_26955; purine/pyrimidine-nucleoside phosphorylase: EY04_21295.
3. Guanine => Xanthine. Guanine + H2O <=> Xanthine + Ammonia (R01676, EC 3.5.4.3). Catalysed by guanine deaminase: EY04_00580, EY04_09075.
4. Xanthine => Urate. Reaction R02103 (EY04_12515, EY04_12510, EY04_09090, EY04_09085, EY04_12505), as in step 7 of module M00958.

Further reactions:
- AMP => Adenine. AMP + H2O <=> Adenine + D-Ribose 5-phosphate (R00182, EC 3.2.2.4). Catalysed by AMP nucleosidase: EY04_28045; pyrimidine/purine-5'-nucleotide nucleosidase: EY04_11200.
- Adenine <=> AMP. AMP + Diphosphate <=> Adenine + 5-Phospho-alpha-D-ribose 1-diphosphate (R00190, EC 2.4.2.7). Catalysed by adenine phosphoribosyltransferase: EY04_09180.
- Adenine => Hypoxanthine. Adenine + H2O <=> Hypoxanthine + Ammonia (R01244, EC 3.5.4.2). Catalysed by adenine deaminase: EY04_02905.
- Hypoxanthine => IMP. IMP + Diphosphate <=> Hypoxanthine + 5-Phospho-alpha-D-ribose 1-diphosphate (R01132, EC 2.4.2.8). Catalysed by hypoxanthine phosphoribosyltransferase: EY04_26030.
- dGTP => Deoxyguanosine. dGTP + H2O <=> Deoxyguanosine + Triphosphate (R01856, EC 3.1.5.1). Catalysed by dGTPase: EY04_21405.
- dGMP => Deoxyguanosine. dGMP + H2O <=> Deoxyguanosine + Orthophosphate (R01968, EC 3.1.3.5). Catalysed by 5'-nucleotidase: EY04_21575; 5'/3'-nucleotidase: EY04_05355, EY04_20575.
- Guanine => GMP. GMP + Diphosphate <=> Guanine + 5-Phospho-alpha-D-ribose 1-diphosphate (R01229, EC 2.4.2.22, 2.4.2.8). Catalysed by hypoxanthine phosphoribosyltransferase: EY04_26030; xanthine phosphoribosyltransferase: EY04_30465.
- dGMP <=> dGDP. ATP + dGMP <=> ADP + dGDP (R02090, EC 2.7.4.8). Catalysed by guanylate kinase: EY04_30320.
- CMP => Cytosine. CMP + H2O <=> Cytosine + D-Ribose 5-phosphate (R00510, EC 3.2.2.10). Catalysed by pyrimidine/purine-5'-nucleotide nucleosidase: EY04_11200.
- Cytosine => Uracil. Cytosine + H2O <=> Uracil + Ammonia (R00974, EC 3.5.4.1). Catalysed by cytosine/creatinine deaminase: EY04_20135.
- Uracil => UMP. UMP + Diphosphate <=> Uracil + 5-Phospho-alpha-D-ribose 1-diphosphate (R00966, EC 2.4.2.9). Catalysed by uracil phosphoribosyltransferase: upp (EY04_26035); pyrimidine operon attenuation protein / uracil phosphoribosyltransferase: EY04_31460.
- UMP => Uridine. UMP + H2O <=> Uridine + Orthophosphate (R00963, EC 3.1.3.5). Catalysed by 5'-nucleotidase: EY04_21575; 5'/3'-nucleotidase: EY04_05355, EY04_20575.
- UMP => Uracil. UMP + H2O <=> Uracil + D-Ribose 5-phosphate (R12955, EC 3.2.2.10). Catalysed by pyrimidine/purine-5'-nucleotide nucleosidase: EY04_11200.
- Uridine <=> Uracil. Uridine + Orthophosphate <=> Uracil + alpha-D-Ribose 1-phosphate (R01876, EC 2.4.2.2). Catalysed by purine/pyrimidine-nucleoside phosphorylase: EY04_21295.
- CMP => Cytidine. CMP + H2O <=> Cytidine + Orthophosphate (R00511, EC 3.1.3.5). Catalysed by 5'-nucleotidase: EY04_21575; 5'/3'-nucleotidase: EY04_05355, EY04_20575.
- CMP <=> CDP. ATP + CMP <=> ADP + CDP (R00512, EC 2.7.4.25). Catalysed by CMP/dCMP kinase: EY04_21865.
- Cytidine <=> Cytosine. Cytidine + Orthophosphate <=> Cytosine + alpha-D-Ribose 1-phosphate (R02296, EC 2.4.2.2). Catalysed by purine/pyrimidine-nucleoside phosphorylase: EY04_21295.
- dUMP => dUDP. ATP + dUMP <=> ADP + dUDP (R02098, EC 2.7.4.9). Catalysed by dTMP kinase: EY04_08600.
- dUMP => Deoxyuridine. dUMP + H2O <=> Deoxyuridine + Orthophosphate (R02102, EC 3.1.3.5). Catalysed by 5'-nucleotidase: EY04_21575; 5'/3'-nucleotidase: EY04_05355, EY04_20575.
- dCMP => Deoxycytidine. dCMP + H2O <=> Deoxycytidine + Orthophosphate (R01664, EC 3.1.3.5). Catalysed by 5'-nucleotidase: EY04_21575; 5'/3'-nucleotidase: EY04_05355, EY04_20575.
- dCMP <=> dCDP. ATP + dCMP <=> ADP + dCDP (R01665, EC 2.7.4.25). Catalysed by CMP/dCMP kinase: EY04_21865.
- dCTP => dUTP. dCTP + H2O <=> dUTP + Ammonia (R02325, EC 3.5.4.13). Catalysed by dCTP deaminase: dcd (EY04_05755).
- dTMP => Thymidine. dTMP + H2O <=> Thymidine + Orthophosphate (R01569, EC 3.1.3.5). Catalysed by 5'-nucleotidase: EY04_21575; 5'/3'-nucleotidase: EY04_05355, EY04_20575.
- dTMP => Thymine. dTMP + H2O <=> Thymine + 2-Deoxy-D-ribose 1-phosphate (R12956, EC 3.2.2.10). Catalysed by pyrimidine/purine-5'-nucleotide nucleosidase: EY04_11200.
- Thymidine <=> Thymine. Thymidine + Orthophosphate <=> Thymine + 2-Deoxy-D-ribose 1-phosphate (R01570, EC 2.4.2.2). Catalysed by purine/pyrimidine-nucleoside phosphorylase: EY04_21295.
- dTTP => dTMP. dTTP + H2O <=> dTMP + Diphosphate (R11323, EC 3.6.1.9, 3.6.1.-). Catalysed by nucleoside triphosphate diphosphatase: EY04_22560; nucleoside triphosphate pyrophosphatase: EY04_03905.
- Adenosine <=> Adenine. Adenosine + Orthophosphate <=> Adenine + alpha-D-Ribose 1-phosphate (R01561, EC 2.4.2.1). Catalysed by purine-nucleoside/S-methyl-5'-thioadenosine phosphorylase / adenosine deaminase: EY04_26345, EY04_26955; purine/pyrimidine-nucleoside phosphorylase: EY04_21295.
- Xanthine => Xanthosine 5'-phosphate. Xanthosine 5'-phosphate + Diphosphate <=> Xanthine + 5-Phospho-alpha-D-ribose 1-diphosphate (R02142, EC 2.4.2.22, 2.4.2.8). Catalysed by hypoxanthine phosphoribosyltransferase: EY04_26030; xanthine phosphoribosyltransferase: EY04_30465.
- Xanthosine 5'-phosphate => Xanthosine. Xanthosine 5'-phosphate + H2O <=> Xanthosine + Orthophosphate (R02719, EC 3.1.3.5). Catalysed by 5'-nucleotidase: EY04_21575; 5'/3'-nucleotidase: EY04_05355, EY04_20575.
- Xanthosine <=> Xanthine. Xanthosine + Orthophosphate <=> Xanthine + alpha-D-Ribose 1-phosphate (R02297, EC 2.4.2.1). Catalysed by purine/pyrimidine-nucleoside phosphorylase: EY04_21295.
- ATP => AMP. ATP + H2O <=> AMP + Diphosphate (R00087, EC 3.6.1.9). Catalysed by nucleoside triphosphate diphosphatase: EY04_22560.
- ATP => dATP. ATP + Formate <=> dATP + CO2 + H2O (R11634, EC 1.1.98.6). Catalysed by ribonucleoside-triphosphate reductase (formate): EY04_17630.
- GTP => GMP. GTP + H2O <=> GMP + Diphosphate (R00426, EC 3.6.1.9). Catalysed by nucleoside triphosphate diphosphatase: EY04_22560.
- GTP => dGTP. GTP + Formate <=> dGTP + CO2 + H2O (R11633, EC 1.1.98.6). Catalysed by ribonucleoside-triphosphate reductase (formate): EY04_17630.
- UTP => UMP. UTP + H2O <=> UMP + Diphosphate (R00662, EC 3.6.1.9, 3.6.1.-). Catalysed by nucleoside triphosphate diphosphatase: EY04_22560; nucleoside triphosphate pyrophosphatase: EY04_03905; UTP pyrophosphatase: EY04_31735.
- UTP => dUTP. UTP + Formate <=> dUTP + CO2 + H2O (R11635, EC 1.1.98.6). Catalysed by ribonucleoside-triphosphate reductase (formate): EY04_17630.
- CTP => CMP. CTP + H2O <=> CMP + Diphosphate (R00515, EC 3.6.1.9, 3.6.1.-). Catalysed by nucleoside triphosphate diphosphatase: EY04_22560; nucleoside triphosphate pyrophosphatase: EY04_03905.
- CTP => dCTP. CTP + Formate <=> dCTP + CO2 + H2O (R11636, EC 1.1.98.6). Catalysed by ribonucleoside-triphosphate reductase (formate): EY04_17630.
- XTP => Xanthosine 5'-phosphate. XTP + H2O <=> Xanthosine 5'-phosphate + Diphosphate (R02720, EC 3.6.1.66). Catalysed by XTP/dITP diphosphohydrolase: EY04_31395.
- dIDP <=> dITP. ATP + dIDP <=> ADP + dITP (R03530, EC 2.7.4.6). Catalysed by nucleoside-diphosphate kinase: EY04_25240.
- dITP => 2'-Deoxyinosine 5'-phosphate. dITP + H2O <=> 2'-Deoxyinosine 5'-phosphate + Diphosphate (R03531, EC 3.6.1.66). Catalysed by XTP/dITP diphosphohydrolase: EY04_31395.
- 2'-Deoxyinosine 5'-phosphate => Deoxyinosine. 2'-Deoxyinosine 5'-phosphate + H2O <=> Deoxyinosine + Orthophosphate (R12958, EC 3.1.3.5). Catalysed by 5'-nucleotidase: EY04_21575; 5'/3'-nucleotidase: EY04_05355, EY04_20575.
- IDP <=> ITP. ATP + IDP <=> ADP + ITP (R00722, EC 2.7.4.6). Catalysed by nucleoside-diphosphate kinase: EY04_25240.
- dAMP <=> dADP. ATP + dAMP <=> ADP + dADP (R01547, EC 2.7.4.3). Catalysed by adenylate kinase: EY04_05075.
- dAMP => Deoxyadenosine. dAMP + H2O <=> Deoxyadenosine + Orthophosphate (R02088, EC 3.1.3.5). Catalysed by 5'-nucleotidase: EY04_21575; 5'/3'-nucleotidase: EY04_05355, EY04_20575.

Modules complete in this genome:
- Adenine ribonucleotide biosynthesis, IMP => ADP,ATP (M00049)
- Guanine ribonucleotide biosynthesis, IMP => GDP,GTP (M00050)
- Pyrimidine ribonucleotide biosynthesis, UMP => UDP/UTP,CDP/CTP (M00052)
- Deoxyribonucleotide biosynthesis, ADP/GDP/CDP/UDP => dATP/dGTP/dCTP/dUTP (M00053)
- Pyrimidine deoxyribonucleotide biosynthesis, UDP => dTTP (M00938)
- Guanine ribonucleotide degradation, GMP => Urate (M00959)
- Adenine ribonucleotide degradation, AMP => Urate (M00958)
